Retinol metabolism in an organism or community that the file does not name
Subsystem of model_delbrueckii_curado (saranicolesousa/S4WC), a genome-scale metabolic model of an organism or community that the file does not name. It holds 3 reactions and 4 genes.
The model file names no subsystems; reactions are grouped by the subsystem or pathway that their identifiers have in BiGG, VMH, KEGG or MetaCyc, so a group may be only a fragment of its pathway.

1. beta-carotene:oxygen 15.15'-oxidoreductase (bond-cleaving) (1.13.11.63) (UF00333_C)
   beta-Carotene + dioxygen => 2 All-trans-Retinal  (cytosol)
   Genes: CCE92744

2. retinal:NAD+ oxidoreductase (1.2.1.36) (UF00500_C)
   water + NAD(1-) + All-trans-Retinal => 2 H+ + NADH(2-) + retinoate  (cytosol)
   Genes: CCE89546 or CCE94304 or CCE94042

3. retinal:oxygen oxidoreductase (1.2.3.1)_0_0_0_1_1 (UF00546_C)
   water + dioxygen + All-trans-Retinal => hydrogen peroxide + H+ + retinoate  (cytosol)